One subsystem of Model Exported from COBRA Toolbox (emilpaulitz/PCM), a genome-scale metabolic model of an organism or community that the file does not name: 8 reactions and 8 genes.

- Diphosphate, Pyrophosphate + 1-(5-Phospho-D-ribosyl)-ATP <=> Adenosine 5-triphosphate + 6 H+, proton + 5-Phosphoribosyl 1-pyrophosphate in the chloroplast. 1-(5-phospho-D-ribosyl)-ATP:diphosphate phospho-alpha-D-ribosyl-transferase (EC 2.4.2.17), encoded by ATIshikawa_1G18690 or ATIshikawa_1G52540. Rhea 18473, 18474; KEGG R01071; MetaNetX MNXR153057.
- alpha-Ketoglutarate, 2-Oxoglutarate + H+, proton + L-Histidinol phosphate <=> Glutamate + 3-(Imidazol-4-yl)-2-oxopropyl phosphate in the chloroplast. 5-Amino-2-oxopentanoate:2-oxoglutarate aminotransferase (EC 2.6.1.9), encoded by ATIshikawa_1G64310 or ATIshikawa_5G18570. Rhea 23744, 23745; KEGG R03243; MetaNetX MNXR95852.
- H2O, water + L-Histidinol phosphate => Orthophosphate + 2 H+, proton + L-histidinol in the chloroplast. L-histidinol-phosphate phosphohydrolase (EC 3.1.3.15), no gene assigned. Rhea 14465, 14466; KEGG R03013; MetaNetX MNXR100642.
- D-erythro-1-(Imidazol-4-yl)glycerol 3-phosphate => H2O, water + 3-(Imidazol-4-yl)-2-oxopropyl phosphate in the chloroplast. D-erythro-1-(Imidazol-4-yl)glycerol 3-phosphate hydro-lyase (EC 4.2.1.19), encoded by ATIshikawa_3G31630 or ATIshikawa_4G22330. Rhea 11040, 11041; KEGG R03457; MetaNetX MNXR100813.
- H2O, water + 1-(5-Phospho-D-ribosyl)-ATP => Diphosphate, Pyrophosphate + 3 H+, proton + Phosphoribosyl-AMP in the chloroplast. Phosphoribosyl-ATP pyrophosphohydrolase (EC 3.6.1.31), encoded by ATIshikawa_1G38580. Rhea 22828, 22829; KEGG R04035; MetaNetX MNXR146121.
- H2O, water + Phosphoribosyl-AMP => 5-(5-Phospho-D-ribosylaminoformimino)-1-(5-phosphoribosyl)-imidazole-4-carboxamide in the chloroplast. 1-(5-phospho-D-ribosyl)-AMP 1,6-hydrolase (EC 3.5.4.19), encoded by ATIshikawa_1G38580. Rhea 20049, 20050; KEGG R04037; MetaNetX MNXR146119.
- 5-(5-Phospho-D-ribosylaminoformimino)-1-(5-phosphoribosyl)-imidazole-4-carboxamide => N-(5'-Phospho-D-1'-ribulosylformimino)-5-amino-1-(5''-phospho-D-ribosyl)-4-imidazolecarboxamide in the chloroplast. N-(5'-phospho-D-ribosylformimino)-5-amino-1- (5''-phospho-D-ribosyl)-4-imidazolecarboxamide ketol-isomerase; (EC 5.3.1.16), no gene assigned. Rhea 15469, 15470; KEGG R04640; MetaNetX MNXR103169.
- Glutamine + N-(5'-Phospho-D-1'-ribulosylformimino)-5-amino-1-(5''-phospho-D-ribosyl)-4-imidazolecarboxamide => Glutamate + 3 H+, proton + D-erythro-1-(Imidazol-4-yl)glycerol 3-phosphate + 5-amino-1-(5-phospho-D-ribosyl)imidazole-4-carboxamide in the chloroplast. 5-[(5-phospho-1-deoxy-D-ribulos-1-ylamino)methylideneamino]-1-(5-phospho-beta-D-ribosyl)imidazole-4-carboxamide D-erythro-1-(imidazol-4-yl)glycerol 3-phosphate-lyase (L-glutamine-hydrolysing; 5-amino-1-(5-phospho-beta-D-ribosyl)imidazole-4-carboxamide-forming) (EC 4.3.2.10), encoded by ATIshikawa_4G34440. Rhea 24793, 24794; KEGG R04558; MetaNetX MNXR188249.

Genes: ATIshikawa_1G18690, ATIshikawa_1G52540, ATIshikawa_1G64310, ATIshikawa_5G18570, ATIshikawa_3G31630, ATIshikawa_4G22330, ATIshikawa_1G38580, ATIshikawa_4G34440

Subsystem: MetaCyc:L-histidine biosynthesis